Cofactor and Prosthetic Group Biosynthesis in Escherichia coli str. K-12 substr. MG1655 (part 2 of 2)
Subsystem of iML1515 merged with rp_004_0005 (brsynth/dAMN-main-release), a genome-scale metabolic model of Escherichia coli str. K-12 substr. MG1655. It holds 240 reactions and 186 genes.
The model file names no subsystems; reactions are grouped by the subsystem or pathway that their identifiers have in BiGG, VMH, KEGG or MetaCyc, so a group may be only a fragment of its pathway.

reaction | equation | compartment | EC | gene rule | PMID
SUF [2Fe-2S] Synthesis II | ATP + Flavin adenine dinucleotide reduced + 2 Fe2+ + H2O + SufBCD with bound [2Fe-2S] cluster + 2 SufSE with bound sulfur → ADP + Flavin adenine dinucleotide oxidized + 7 H+ + Phosphate + SufBCD with two bound [2Fe-2S] clusters + 2 SufSE sulfur acceptor complex | cytosol | - | sufS and sufB and sufD and sufC and sufE | -
SUF [4Fe-4S] Reduction | Flavin adenine dinucleotide reduced + 2 H+ + SufBCD with two bound [2Fe-2S] clusters → Flavin adenine dinucleotide oxidized + SufBCD with bound [4Fe-4S] cluster | cytosol | - | sufC and sufD and sufB | -
SUF [4Fe-4S] Transfer | 4 H+ + SufBCD with bound [4Fe-4S] cluster → [4Fe-4S] iron-sulfur cluster + SufBCD scaffold complex | cytosol | - | sufC and sufD and sufA and sufB | -
Lipoate synthase | [4Fe-4S] iron-sulfur cluster + 2 S-Adenosyl-L-methionine + H+ + Nicotinamide adenine dinucleotide + Octanoate (protein bound) → [2Fe-2S] iron-sulfur cluster + 2 5'-Deoxyadenosine + 2 Fe2+ + Lipoate (protein bound) + 2 L-Methionine + Nicotinamide adenine dinucleotide - reduced | cytosol | - | lipA | -
ISC [2Fe-2S] Synthesis | Flavin adenine dinucleotide reduced + 2 Fe2+ + 2 IscS with bound sulfur + IscU scaffold protein → Flavin adenine dinucleotide oxidized + 6 H+ + 2 IscS sulfur acceptor protein + IscU with bound [2Fe-2S] cluster | cytosol | - | iscS and iscU | -
ISC [2Fe-2S] Transfer | 4 H+ + IscU with bound [2Fe-2S] cluster → [2Fe-2S] iron-sulfur cluster + IscU scaffold protein | cytosol | - | iscU and iscA | -
ISC [2Fe-2S] regeneration | [2Fe-1S] desulfurated iron-sulfur cluster + IscS with bound sulfur + IscU scaffold protein → 4 H+ + IscS sulfur acceptor protein + IscU with bound [2Fe-2S] cluster | cytosol | - | iscU and iscS | -
ISC [2Fe-2S] Synthesis II | Flavin adenine dinucleotide reduced + 2 Fe2+ + 2 IscS with bound sulfur + IscU with bound [2Fe-2S] cluster → Flavin adenine dinucleotide oxidized + 6 H+ + 2 IscS sulfur acceptor protein + IscU with two bound [2Fe-2S] clusters | cytosol | - | iscS and iscU | -
ISC [4Fe-4S] Reduction | Flavin adenine dinucleotide reduced + 2 H+ + IscU with two bound [2Fe-2S] clusters → Flavin adenine dinucleotide oxidized + IscU with bound [4Fe-4S] cluster | cytosol | - | iscU | -
ISC [4Fe-4S] Transfer | 4 H+ + IscU with bound [4Fe-4S] cluster → [4Fe-4S] iron-sulfur cluster + IscU scaffold protein | cytosol | - | iscU and iscA | -
Iron-sulfur cluster damage (peroxide, spontaneous) | 2 [4Fe-4S] iron-sulfur cluster + Hydrogen peroxide + 2 H+ → 2 [3Fe-4S] damaged iron-sulfur cluster + 2 Iron (Fe3+) + 2 H2O | cytosol | - | none (spontaneous) | -
Iron-sulfur cluster repair | [3Fe-4S] damaged iron-sulfur cluster + Fe2+ → [4Fe-4S] iron-sulfur cluster | cytosol | - | ytfE | -
Iron-sulfur cluster damage (nitrous oxide, spontaneous) | 2 [4Fe-4S] iron-sulfur cluster + 2 H+ + 2 Nitric oxide → 2 [3Fe-4S] damaged iron-sulfur cluster + 2 Iron (Fe3+) + H2O + Nitrous oxide | cytosol | - | none (spontaneous) | -
Fe(III) reduction | Flavin adenine dinucleotide reduced + 2 Iron (Fe3+) → Flavin adenine dinucleotide oxidized + 2 Fe2+ + 2 H+ | cytosol | - | fre | -
SUF Cysteine desulfuration | L-Cysteine + SufSE sulfur acceptor complex → L-Alanine + SufSE with bound sulfur | cytosol | - | sufS and sufE | -
Tyrosine lyase | S-Adenosyl-L-methionine + Nicotinamide adenine dinucleotide phosphate - reduced + L-Tyrosine → P-Cresol + 5'-Deoxyadenosine + Dehydroglycine + H+ + L-Methionine + Nicotinamide adenine dinucleotide phosphate | cytosol | 4.1.99.19 | thiG | -
Carboxy-S-adenosyl-L-methionine synthase | S-Adenosyl-L-methionine + Prephenate → Carboxy-S-adenosyl-L-methionine + H2O + Phenylpyruvate | cytosol | - | cmoA | -
Dethiobiotin synthase | ATP + CO2 + 7,8-Diaminononanoate → ADP + Dethiobiotin + 3 H+ + Phosphate | cytosol | 6.3.3.3 | bioD | -
MoaD sulfuration (nadh, assumed) | IscS with bound sulfur + MoaD Protein with bound AMP + Nicotinamide adenine dinucleotide - reduced → AMP + IscS sulfur acceptor protein + MoaD Protein with thiocarboxylate + Nicotinamide adenine dinucleotide | cytosol | - | moaD and iscS | -
Molybdopterin synthase | Cyclic pyranopterin monophosphate + Copper + 2 MoaD Protein with thiocarboxylate → 5 H+ + 2 MoaD Protein with carboxylate + Molybdopterin | cytosol | - | moaE and moaD | -
Molybdopterin synthase sulfurylase | ATP + H+ + MoaD Protein with carboxylate → MoaD Protein with bound AMP + Diphosphate | cytosol | - | moeB | -
Molybdopterin adenylyltransferase | ATP + H+ + Molybdopterin → Adenylated molybdopterin + Diphosphate | cytosol | 2.7.7.75 | mog | -
Bis-molybdenum cofactor synthase | Molybdenum cofactor + Adenylated molybdopterin → AMP + Bis-molybdenum cofactor + Copper | cytosol | - | moeA | -
Bis-molybdopterin guanine dinucleotide synthase (single GDP) | Bis-molybdenum cofactor + GTP + H+ → Bis-molybdopterin mono-guanine dinucleotide + Diphosphate | cytosol | - | mobA or (mobA and mobB) | -
Bis-molybdopterin guanine dinucleotide synthase | Bis-molybdopterin mono-guanine dinucleotide + GTP + H+ → Bis-molybdopterin guanine dinucleotide + Diphosphate | cytosol | - | (mobA and mobB) or mobA | -
Tungsten bispterin cofactor synthase | Adenylated molybdopterin + Tungsten binding cofactor → AMP + Tungsten bispterin cofactor + Copper | cytosol | - | moeA | -
Tungsten bispterin guanine dinucleotide synthase (single GDP) | Tungsten bispterin cofactor + GTP + H+ → Tungsten bispterin cofactor mono-guanine dinucleotide + Diphosphate | cytosol | - | (mobA and mobB) or mobA | -
Tungsten bispterin guanine dinucleotide synthase | Tungsten bispterin cofactor mono-guanine dinucleotide + GTP + H+ → Tungsten bispterin cofactor guanine dinucleotide + Diphosphate | cytosol | - | (mobA and mobB) or mobA | -
Tungsten pterin cofactor synthase | 2 H+ + Adenylated molybdopterin + Tungstate → AMP + Copper + H2O + Tungsten binding cofactor | cytosol | - | moeA | -
Molybdenum cofactor synthase | 2 H+ + Molybdate + Adenylated molybdopterin → AMP + Copper + H2O + Molybdenum cofactor | cytosol | - | moeA | -
Molybdopterin guanine dinucleotide synthase | GTP + H+ + Molybdenum cofactor → Molybdopterin guanine dinucleotide + Diphosphate | cytosol | - | (mobA and mobB) or mobA | -
Molybdopterin cytidine dinucleotide synthase | CTP + H+ + Molybdenum cofactor → Molybdopterin cytosine dinucleotide + Diphosphate | cytosol | - | mocA | -
Pyridoxal 5-phosphate phosphatase | H2O + Pyridoxal 5'-phosphate → Phosphate + Pyridoxal | cytosol | 3.1.3.74 | cof or yigL or ybhA or umpH | -
Pyridoxal kinase | ATP + Pyridoxal → ADP + H+ + Pyridoxal 5'-phosphate | cytosol | 2.7.1.35 | pdxK or pdxY | -
Pyridoxine 5'-phosphate oxidase (anaerboic | Nicotinamide adenine dinucleotide + Pyridoxine 5'-phosphate → H+ + Nicotinamide adenine dinucleotide - reduced + Pyridoxal 5'-phosphate | cytosol | - | - | -
3-methyl-2-oxobutanoate hydroxymethyltransferase | 3-Methyl-2-oxobutanoate + H2O + 5,10-Methylenetetrahydrofolate → 2-Dehydropantoate + 5,6,7,8-Tetrahydrofolate | cytosol | 2.1.2.11 | panB | -
2-dehydropantoate 2-reductase | 2-Dehydropantoate + H+ + Nicotinamide adenine dinucleotide phosphate - reduced → Nicotinamide adenine dinucleotide phosphate + (R)-Pantoate | cytosol | 1.1.1.169 | panE or ilvC | -
Dihydrofolate reductase | Nicotinamide adenine dinucleotide phosphate + 5,6,7,8-Tetrahydrofolate → 7,8-Dihydrofolate + H+ + Nicotinamide adenine dinucleotide phosphate - reduced | cytosol | 1.5.1.3 | - | -
Dihydrofolate reductase | 7,8-Dihydrofolate + H+ + Nicotinamide adenine dinucleotide phosphate - reduced → Nicotinamide adenine dinucleotide phosphate + 5,6,7,8-Tetrahydrofolate | cytosol | 1.5.1.3 | folM or folA | -
Thiamine kinase | ATP + Thiamin → ADP + H+ + Thiamin monophosphate | cytosol | 2.7.1.89 | thiK | -
Biotin sulfoxide reductase | D-biotin d-sulfoxide + H+ + Nicotinamide adenine dinucleotide phosphate - reduced → Biotin + H2O + Nicotinamide adenine dinucleotide phosphate | cytosol | 1.-.-.- | bisC | -
Biotin sulfoxide reductase | D-biotin d-sulfoxide + H+ + Nicotinamide adenine dinucleotide - reduced → Biotin + H2O + Nicotinamide adenine dinucleotide | cytosol | - | bisC | -
GTP cyclohydrolase I | GTP + H2O → 2-Amino-4-hydroxy-6-(erythro-1,2,3-trihydroxypropyl)dihydropteridine triphosphate + Formate + H+ | cytosol | 3.5.4.16 | folE | -
Dihydroneopterin triphosphate pyrophosphatase | 2-Amino-4-hydroxy-6-(erythro-1,2,3-trihydroxypropyl)dihydropteridine triphosphate + H2O → Dihydroneopterin monophosphate + H+ + Diphosphate | cytosol | 3.6.1.67 | nudB or mutT | -
Dihydroneopterin monophosphate dephosphorylase | Dihydroneopterin monophosphate + H2O → Dihydroneopterin + Phosphate | cytosol | 3.6.1.- | - | -
Dihydroneopterin epimerase | Dihydroneopterin → Dihydromonapterin | cytosol | - | folB | -
Dihydromonapterin reductase | Dihydromonapterin + H+ + Nicotinamide adenine dinucleotide phosphate - reduced → Nicotinamide adenine dinucleotide phosphate + Tetrahydromonapterin | cytosol | - | folM | -
Dihydroneopterin epimerase | Dihydromonapterin → Dihydroneopterin | cytosol | - | - | -
Dihydroneopterin aldolase reversible | Dihydroneopterin → 6-hydroxymethyl dihydropterin + Glycolaldehyde | cytosol | 4.1.2.25 | folB | -
6-hydroxymethyl-dihydropterin pyrophosphokinase | 6-hydroxymethyl dihydropterin + ATP → 6-hydroxymethyl-dihydropterin pyrophosphate + AMP + H+ | cytosol | 2.7.6.3 | folK | -
Dihydropteroate synthase | 4-Aminobenzoate + 6-hydroxymethyl-dihydropterin pyrophosphate → Dihydropteroate + Diphosphate | cytosol | 2.5.1.15 | folP | -
Dihydrofolate synthase | ATP + Dihydropteroate + L-Glutamate → ADP + 7,8-Dihydrofolate + H+ + Phosphate | cytosol | 6.3.2.12, 6.3.2.17 | folC | -
Dihydroneopterin aldolase reversible | 6-hydroxymethyl dihydropterin + Glycolaldehyde → Dihydroneopterin | cytosol | 4.1.2.25 | - | -
Dihydroneopterin triphosphate 2'-epimerase | 2-Amino-4-hydroxy-6-(erythro-1,2,3-trihydroxypropyl)dihydropteridine triphosphate → Dihydromonapterin-triphosphate | cytosol | - | folX | -
Dihydroneopterin triphosphate 2'-epimerase | Dihydromonapterin-triphosphate → 2-Amino-4-hydroxy-6-(erythro-1,2,3-trihydroxypropyl)dihydropteridine triphosphate | cytosol | 5.1.99. | - | -
6-carboxy-5,6,7,8-tetrahydropterin synthase | 2-Amino-4-hydroxy-6-(erythro-1,2,3-trihydroxypropyl)dihydropteridine triphosphate + H2O → Acetaldehyde + 6-carboxy-5,6,7,8-tetrahydropterin + H+ + Inorganic triphosphate | cytosol | 4.1.2.50 | queD | -
7-deaza-7-carboxyguanine synthase | 6-carboxy-5,6,7,8-tetrahydropterin + H+ → 7-deaza-7-carboxyguanine + Ammonium | cytosol | 4.3.99.3 | - | -
7-cyano-7-carbaguanine synthase | ATP + 7-deaza-7-carboxyguanine + Ammonium → ADP + H2O + H+ + Phosphate + 7-cyano-7-carbaguanine | cytosol | 6.3.4.20 | queC | -
7-cyano-7-deazaguanine reductase | 3 H+ + 2 Nicotinamide adenine dinucleotide phosphate - reduced + 7-cyano-7-carbaguanine → 2 Nicotinamide adenine dinucleotide phosphate + 7-aminomethyl-7-deazaguanine | cytosol | 1.7.1.13 | queF | -
L-aspartate oxidase | L-Aspartate + Ubiquinone-8 → H+ + Iminoaspartate + Ubiquinol-8 | cytosol | - | nadB | -
Quinolinate synthase | Dihydroxyacetone phosphate + Iminoaspartate → 2 H2O + Phosphate + Quinolinate | cytosol | 2.5.1.72 | nadA | -
Nicotinate-nucleotide diphosphorylase (carboxylating) | 2 H+ + 5-Phospho-alpha-D-ribose 1-diphosphate + Quinolinate → CO2 + Nicotinate D-ribonucleotide + Diphosphate | cytosol | 2.4.2.19 | nadC | -
L-aspartate oxidase | L-Aspartate + Fumarate → H+ + Iminoaspartate + Succinate | cytosol | 1.5.99 | nadB | -
L-aspartate oxidase | L-Aspartate + Menaquinone 8 → H+ + Iminoaspartate + Menaquinol 8 | cytosol | - | nadB | -
L-aspartate oxidase | L-Aspartate + O2 → Hydrogen peroxide + H+ + Iminoaspartate | cytosol | 1.4.3.16 | nadB | -
2,3-dihydroxybenzoylserine hydrolase | 2,3-dihydroxybenzoylserine + H2O → 2,3-Dihydroxybenzoate + L-Serine | cytosol | - | - | -
2,3-dihydroxybenzoate adenylate synthase | 2,3-Dihydroxybenzoate + ATP + H+ → (2,3-Dihydroxybenzoyl)adenylate + Diphosphate | cytosol | 2.7.7.58 | entE | -
Enterochelin synthase | 3 (2,3-Dihydroxybenzoyl)adenylate + 3 L-seryl-AMP → 6 AMP + Enterochelin + 9 H+ | cytosol | - | entD | -
2,3-dihydro-2,3-dihydroxybenzoate dehydrogenase | 2,3-Dihydroxybenzoate + H+ + Nicotinamide adenine dinucleotide - reduced → 2,3-Dihydro-2,3-dihydroxybenzoate + Nicotinamide adenine dinucleotide | cytosol | 1.3.1.28 | - | -
2,3-dihydro-2,3-dihydroxybenzoate dehydrogenase | 2,3-Dihydro-2,3-dihydroxybenzoate + Nicotinamide adenine dinucleotide → 2,3-Dihydroxybenzoate + H+ + Nicotinamide adenine dinucleotide - reduced | cytosol | 1.3.1.28 | entA | -
(L-seryl)adenylate synthase | ATP + H+ + L-Serine → Diphosphate + L-seryl-AMP | cytosol | - | entF | -
(L-seryl)adenylate synthase | Diphosphate + L-seryl-AMP → ATP + H+ + L-Serine | cytosol | - | - | -
GDP diphosphokinase | ATP + GDP → AMP + H+ + Guanosine 3',5'-bis(diphosphate) | cytosol | 2.7.6.5 | relA or spoT | -
NADP phosphatase | H2O + Nicotinamide adenine dinucleotide phosphate → Nicotinamide adenine dinucleotide + Phosphate | cytosol | 3.1.3.2, 3.1.3.-, 3.1.3.1 | - | -
4-amino-2-methyl-5-phosphomethylpyrimidine synthetase | 5-amino-1-(5-phospho-D-ribosyl)imidazole + H2O + Nicotinamide adenine dinucleotide → 4-Amino-2-methyl-5-phosphomethylpyrimidine + 2 Formate + 3 H+ + Nicotinamide adenine dinucleotide - reduced | cytosol | - | thiC | -
FAD reductase | Flavin adenine dinucleotide oxidized + H+ + Nicotinamide adenine dinucleotide phosphate - reduced → Flavin adenine dinucleotide reduced + Nicotinamide adenine dinucleotide phosphate | cytosol | 1.5.1.45, 1.5.1.30 | cysJ and cysI | -
Glutathione hydralase (periplasmic) | Reduced glutathione + H2O → Cys Gly + L-Glutamate | periplasm | 3.4.19.13 | ggt | -
Cyclic pyranopterin monophosphate synthase | GTP + H2O → Cyclic pyranopterin monophosphate + Diphosphate | cytosol | 4.1.99.18 | moaC and moaA | -
Lipoyl(octanoyl) transferase | H+ + Octanoyl-ACP (n-C8:0ACP) → Acyl carrier protein + Octanoate (protein bound) | cytosol | - | lipB | -
Lipoate-ATP adenylate transferase | ATP + Lipoate → Lipoyl-AMP + Diphosphate | cytosol | 6.3.1.20, 2.7.7.63 | lplA | -
Lipoyl-adenylate protein ligase | Lipoyl-AMP → AMP + Lipoate (protein bound) | cytosol | - | lplA | -
4-Hydroxy-L-threonine kinase | 4-Hydroxy-L-threonine + ATP → ADP + H+ + O-Phospho-4-hydroxy-L-threonine | cytosol | 2.7.1 | thrB | -
O-Phospho-4-hydroxy-L-threonine:2-oxoglutarate aminotransferase | 2-Oxoglutarate + O-Phospho-4-hydroxy-L-threonine → L-Glutamate + 2-Oxo-3-hydroxy-4-phosphobutanoate | cytosol | 2.6.1.52 | - | -
Glutamyl-tRNA synthetase | ATP + L-Glutamate + TRNA (Glu) → AMP + L-Glutamyl-tRNA(Glu) + Diphosphate | cytosol | 6.1.1.17, 6.1.1.24 | gltX | -
Glutamyl-tRNA reductase | L-Glutamyl-tRNA(Glu) + H+ + Nicotinamide adenine dinucleotide phosphate - reduced → L-Glutamate 1-semialdehyde + Nicotinamide adenine dinucleotide phosphate + TRNA (Glu) | cytosol | 1.2.1.70 | hemA | -
Glutamate-1-semialdehyde aminotransferase | L-Glutamate 1-semialdehyde → 5-Amino-4-oxopentanoate | cytosol | 5.4.3.8 | hemL | -
Porphobilinogen synthase | 2 5-Amino-4-oxopentanoate → 2 H2O + H+ + Porphobilinogen | cytosol | 4.2.1.24 | hemB | -
Hydroxymethylbilane synthase | H2O + 4 Porphobilinogen → Hydroxymethylbilane + 4 Ammonium | cytosol | 2.5.1.61, 4.3.1.8 | hemC | -
Uroporphyrinogen-III synthase | Hydroxymethylbilane → H2O + Uroporphyrinogen III | cytosol | 4.2.1.75 | hemD | -
Uroporphyrinogen decarboxylase (uroporphyrinogen III) | 4 H+ + Uroporphyrinogen III → 4 CO2 + Coproporphyrinogen III | cytosol | 4.1.1.37 | hemE | -
Coproporphyrinogen oxidase (O2 required) | Coproporphyrinogen III + 2 H+ + O2 → 2 CO2 + 2 H2O + Protoporphyrinogen IX | cytosol | 1.3.3.3 | hemF | -
Glutamate-1-semialdehyde aminotransferase | 5-Amino-4-oxopentanoate → L-Glutamate 1-semialdehyde | cytosol | 5.4.3.8 | - | -
O-Phospho-4-hydroxy-L-threonine:2-oxoglutarate aminotransferase | L-Glutamate + 2-Oxo-3-hydroxy-4-phosphobutanoate → 2-Oxoglutarate + O-Phospho-4-hydroxy-L-threonine | cytosol | 2.6.1.52 | serC | -
2-succinyl-5-enolpyruvyl-6-hydroxy-3-cyclohexene-1-carboxylate synthase | 2-Oxoglutarate + H+ + Isochorismate → 2-succinyl-5-enolpyruvyl-6-hydroxy-3-cyclohexene-1-carboxylate + CO2 | cytosol | 2.2.1.9 | menD | -
2-succinyl-6-hydroxy-2,4-cyclohexadiene 1-carboxylate synthase | 2-succinyl-5-enolpyruvyl-6-hydroxy-3-cyclohexene-1-carboxylate → 2-Succinyl-6-hydroxy-2,4-cyclohexadiene-1-carboxylate + Pyruvate | cytosol | 4.2.99.20 | menH | -
O-succinylbenzoate-CoA synthase | 2-Succinyl-6-hydroxy-2,4-cyclohexadiene-1-carboxylate → H2O + O-Succinylbenzoate | cytosol | 4.2.1.113 | menC | -
O-succinylbenzoate-CoA ligase | ATP + Coenzyme A + O-Succinylbenzoate → AMP + Diphosphate + O-Succinylbenzoyl-CoA | cytosol | 6.2.1.26 | menE | -
1,4-dihydroxy-2-napthoyl-CoA synthase | H+ + O-Succinylbenzoyl-CoA → 1,4-dihydroxy-2-napthoyl-CoA + H2O | cytosol | - | menB | -
1,4-dihydroxy-2-napthoyl-CoA thioesterase | 1,4-dihydroxy-2-napthoyl-CoA + H2O → Coenzyme A + 1,4-Dihydroxy-2-naphthoate + H+ | cytosol | - | menI | -
Gamma-glutamylcysteine synthetase | ATP + L-Cysteine + L-Glutamate → ADP + Gamma-L-Glutamyl-L-cysteine + H+ + Phosphate | cytosol | 6.3.2.2 | gshA | -
Glutathione synthetase | ATP + Gamma-L-Glutamyl-L-cysteine + Glycine → ADP + Reduced glutathione + H+ + Phosphate | cytosol | 6.3.2.3 | gshB | -
Formaldehyde glutathione ligase (spontaneous) | Formaldehyde + Reduced glutathione → Hydroxymethylglutathione | cytosol | 4.4.1.22 | none (spontaneous) | -
Formaldehyde dehydrogenase | Hydroxymethylglutathione + Nicotinamide adenine dinucleotide → S-Formylglutathione + H+ + Nicotinamide adenine dinucleotide - reduced | cytosol | 1.1.1.284 | frmA | -
S-Formylglutathione hydralase | S-Formylglutathione + H2O → Formate + Reduced glutathione + H+ | cytosol | 3.1.2.12 | yeiG or frmB | -
Glutathione oxidoreductase | 2 Reduced glutathione + Nicotinamide adenine dinucleotide phosphate → Oxidized glutathione + H+ + Nicotinamide adenine dinucleotide phosphate - reduced | cytosol | 1.8.1.7 | - | -
Glutathione oxidoreductase | Oxidized glutathione + H+ + Nicotinamide adenine dinucleotide phosphate - reduced → 2 Reduced glutathione + Nicotinamide adenine dinucleotide phosphate | cytosol | 1.8.1.7 | gor | -
Formaldehyde dehydrogenase | S-Formylglutathione + H+ + Nicotinamide adenine dinucleotide - reduced → Hydroxymethylglutathione + Nicotinamide adenine dinucleotide | cytosol | 1.1.1, 1.1.1.284 | - | -
Formaldehyde glutathione ligase (spontaneous) | Hydroxymethylglutathione → Formaldehyde + Reduced glutathione | cytosol | 4.4.1.22 | - | -
P-aminobenzoyl-glutamate hydrolase | 4-Aminobenzoate + L-Glutamate → 4-aminobenzoyl-glutamate + H2O | cytosol | - | - | -
P-aminobenzoyl-glutamate hydrolase | 4-aminobenzoyl-glutamate + H2O → 4-Aminobenzoate + L-Glutamate | cytosol | - | abgB and abgA | -
Erythronate 4-phosphate (4per) dehydrogenase | H+ + Nicotinamide adenine dinucleotide - reduced + 2-Oxo-3-hydroxy-4-phosphobutanoate → 4-Phospho-D-erythronate + Nicotinamide adenine dinucleotide | cytosol | 1.1.1.290 | - | -
Erythronate 4-phosphate (4per) dehydrogenase | 4-Phospho-D-erythronate + Nicotinamide adenine dinucleotide → H+ + Nicotinamide adenine dinucleotide - reduced + 2-Oxo-3-hydroxy-4-phosphobutanoate | cytosol | 1.1.1.290 | pdxB | -
Erythrose 4-phosphate dehydrogenase | 4-Phospho-D-erythronate + 2 H+ + Nicotinamide adenine dinucleotide - reduced → D-Erythrose 4-phosphate + H2O + Nicotinamide adenine dinucleotide | cytosol | 1.2.1.72 | - | -
Erythrose 4-phosphate dehydrogenase | D-Erythrose 4-phosphate + H2O + Nicotinamide adenine dinucleotide → 4-Phospho-D-erythronate + 2 H+ + Nicotinamide adenine dinucleotide - reduced | cytosol | 1.2.1.72 | epd or gapA | -
Acid phosphatase (FMN) | FMN + H2O → Phosphate + Riboflavin | periplasm | - | phoA | -
Octanoate non-lipoylated apo domain ligase | ATP + H+ + Octanoate (n-C8:0) → AMP + Octanoate (protein bound) + Diphosphate | cytosol | - | lplA | -
Isochorismate synthase | Chorismate → Isochorismate | cytosol | 5.4.4.2 | menF | -
Isochorismatase | H2O + Isochorismate → 2,3-Dihydro-2,3-dihydroxybenzoate + Pyruvate | cytosol | 3.3.2.1 | entB | -
Isochorismate synthase | Isochorismate → Chorismate | cytosol | 5.4.4.2 | - | -
Isochorismate synthase | Chorismate → Isochorismate | cytosol | 5.4.4.2 | entC | -
4-amino-4-deoxychorismate synthase | Chorismate + L-Glutamine → 4-amino-4-deoxychorismate + L-Glutamate | cytosol | 2.6.1.85 | pabB and pabA | -
4-aminobenzoate synthase | 4-amino-4-deoxychorismate → 4-Aminobenzoate + H+ + Pyruvate | cytosol | 4.1.3.38 | pabC or ubiC | -
Chorismate pyruvate lyase | Chorismate → 4-Hydroxybenzoate + Pyruvate | cytosol | 4.1.3.40 | ubiC or pabC | -